One subsystem of iCyp752 (Fxe/biomodels), a genome-scale metabolic model of an organism or community that the file does not name: 16 reactions and 10 genes.
The model file names no subsystems; reactions are grouped by the subsystem or pathway that their identifiers have in BiGG, VMH, KEGG or MetaCyc, so a group may be only a fragment of its pathway.

1. (R)-2-Methylmalate hydro-lyase, EC 4.2.1.35
   D-Citramalate <-> H2O + Citraconate  (cytosol)
   Genes: PCC8801_0217 and PCC8801_3761

2. 2-methylmaleate hydro-lyase, EC 4.2.1.35
   H2O + Citraconate <-> D-erythro-3-Methylmalate  (cytosol)
   Genes: PCC8801_0217 and PCC8801_3761

3. erythro methyl malate dehydrogenase, EC 1.1.1.85
   NAD + D-erythro-3-Methylmalate -> NADH + CO2 + 2-Oxobutyrate  (cytosol)
   Genes: PCC8801_0340

4. 2-aceto-2-hydroxybutanoate synthase, EC 2.2.1.6
   Pyruvate + H+ + 2-Oxobutyrate -> CO2 + 2-Aceto-2-hydroxybutanoate  (cytosol)
   Genes: PCC8801_4168 and PCC8801_0902 and PCC8801_2457

5. (S)-2-Aceto-2-hydroxybutanoate:NADP+ oxidoreductase (isomerizing), EC 1.1.1.86
   2-Aceto-2-hydroxybutanoate <-> (R)-3-Hydroxy-3-methyl-2-oxopentanoate  (cytosol)
   Genes: PCC8801_0991

6. (R)-2,3-Dihydroxy-3-methylpentanoate:NADP+ oxidoreductase, EC 1.1.1.86
   H+ + NADPH + (R)-3-Hydroxy-3-methyl-2-oxopentanoate -> NADP + 2,3-Dihydroxy-3-methylvalerate  (cytosol)
   Genes: PCC8801_0991

7. (R)-2,3-Dihydroxy-3-methylpentanoate hydro-lyase, EC 4.2.1.9
   2,3-Dihydroxy-3-methylvalerate -> H2O + 3MOP  (cytosol)
   Genes: PCC8801_3121

8. (R)-2-Ethylmalate hydro-lyase, EC 4.2.1.35
   2-Ethyl-2-hydroxysuccinate <-> H2O + cpd2e2be  (cytosol)
   Genes: PCC8801_0217 and PCC8801_3761

9. 2-Ethylmaleate hydro-lyase, EC 4.2.1.35
   H2O + cpd2e2be <-> 2-Ethyl-3-hydroxysuccinate  (cytosol)
   Genes: PCC8801_0217 and PCC8801_3761

10. 3-Carboxy-3-hydroxy-4-methylpentanoate 3-methyl-2-oxobutanoate-lyase, EC 2.3.3.13
   H2O + Acetyl-CoA + 3-Methyl-2-oxobutanoate -> H+ + CoA + 2-Isopropylmalate  (cytosol)
   Genes: (PCC8801_0449) or (PCC8801_0832)

11. 2-Isopropylmalate hydro-lyase, EC 4.2.1.33
   2-Isopropylmalate <-> H2O + 2-Isopropylmaleate  (cytosol)
   Genes: PCC8801_0217 and PCC8801_3761

12. 3-Isopropylmalate hydro-lyase, EC 4.2.1.33
   3-Isopropylmalate <-> H2O + 2-Isopropylmaleate  (cytosol)
   Genes: PCC8801_0217 and PCC8801_3761

13. 3-Isopropylmalate:NAD+ oxidoreductase, EC 1.1.1.85
   NAD + 3-Isopropylmalate -> NADH + H+ + 2-isopropyl-3-oxosuccinate  (cytosol)
   Genes: PCC8801_0340

14. 2-Oxo-4-methyl-3-carboxypentanoate decarboxylation
   H+ + 2-isopropyl-3-oxosuccinate -> CO2 + 4MOP  (cytosol)

15. (R)-2,3-Dihydroxy-3-methylbutanoate:NADP+ oxidoreductase, EC 1.1.1.86
   H+ + NADPH + 2-Oxo-3-hydroxyisovalerate -> NADP + 2,3-Dihydroxy-isovalerate  (cytosol)
   Genes: PCC8801_0991

16. Citramalate synthase, EC 2.3.1.182
   H2O + Pyruvate + Acetyl-CoA -> H+ + CoA + Citramalate  (cytosol)
   Genes: PCC8801_0449 or PCC8801_0832

Genes: PCC8801_0217, PCC8801_3761, PCC8801_0340, PCC8801_0449, PCC8801_0832, PCC8801_0991, PCC8801_3121, PCC8801_4168, PCC8801_0902, PCC8801_2457

Subsystem: Valine, leucine and isoleucine biosynthesis